Citrate cycle (TCA cycle) in Erwinia amylovora (strain CFBP1430)
Subsystem of Path2Models BMID000000140828, a genome-scale metabolic model of Erwinia amylovora (strain CFBP1430). It holds 26 reactions and 36 genes.
The model assigns no subsystems; reactions are grouped by the KEGG pathway of their KEGG reaction, so a group may be only a fragment of its pathway. Arrows are two-way because the pipeline did not curate directions.

reaction | equation | compartment | EC | gene rule | PMID
oxalosuccinate carboxy-lyase (2-oxoglutarate-forming) | H(+) + oxalatosuccinate(3-) ⇌ CO(2) + 2-oxoglutarate | intracellular | 1.1.1.41, 1.1.1.42, 4.1.1.- | EAMY_1537 or MetaCyc_GCM3_1591_MONOMER | -
R00621 | 2 H(+) + 2-oxoglutarate + Thiamine diphosphate ⇌ CO(2) + 3-Carboxy-1-hydroxypropyl-ThPP | intracellular | 1.2.4.2 | EAMY_1168 or EAMY_1169 or EAMY_2835 | -
R03316 | [Dihydrolipoyllysine-residue succinyltransferase] S-succinyldihydrolipoyllysine + Thiamine diphosphate ⇌ 3-Carboxy-1-hydroxypropyl-ThPP + Enzyme N6-(lipoyl)lysine | intracellular | 1.2.4.2 | EAMY_1168 or EAMY_1169 or EAMY_2835 | -
R03270 | H(+) + [Dihydrolipoyllysine-residue acetyltransferase] S-acetyldihydrolipoyllysine + Thiamine diphosphate ⇌ 2-Hydroxyethyl-ThPP + Enzyme N6-(lipoyl)lysine | intracellular | 1.2.4.1 | EAMY_2837 or EAMY_2835 or EAMY_2836 | -
pyruvate:thiamin diphosphate acetaldehydetransferase (decarboxylating) | H(+) + H(+) + pyruvate + Thiamine diphosphate ⇌ CO(2) + 2-Hydroxyethyl-ThPP | intracellular | 1.2.4.1, 2.2.1.6, 4.1.1.1 | EAMY_2837 or EAMY_0014 or EAMY_0158 or EAMY_0159 or EAMY_2903 or EAMY_2904 or EAMY_2835 or EAMY_2836 or MetaCyc_GCM3_2900_MONOMER | -
ATP:oxaloacetate carboxy-lyase (transphosphorylating;phosphoenolpyruvate-forming) | CO(2) + ADP + phosphoenolpyruvate ⇌ ATP + oxaloacetate | intracellular | 4.1.1.49 | EAMY_3443 or EAMY_0142 or MetaCyc_GCM3_143_MONOMER or MetaCyc_GCM3_3513_MONOMER | -
acetyl-CoA:oxaloacetate C-acetyltransferase (thioester-hydrolysing) | H2O + acetyl-CoA(4-) + oxaloacetate ⇌ H(+) + CoA + citrate | intracellular | 2.3.3.1, 2.3.3.3, 4.1.3.7 | EAMY_1163 or MetaCyc_GCM3_1212_MONOMER | -
citrate hydro-lyase (cis-aconitate-forming) | H2O + cis-aconitate(3-) ⇌ citrate | intracellular | 4.2.1.3, 4.2.1.4 | EAMY_1905 or EAMY_2809 or MetaCyc_GCM3_1956_MONOMER or MetaCyc_GCM3_2872_MONOMER | -
acetyl-CoA:oxaloacetate C-acetyltransferase [(pro-S)-carboxymethyl-forming, ADP-phosphorylating] | CoA + citrate + ATP ⇌ acetyl-CoA(4-) + oxaloacetate + ADP + phosphate | intracellular | 2.3.3.8, 4.1.3.6 | EAMY_1163 | -
acetyl-CoA:enzyme N6-(dihydrolipoyl)lysine S-acetyltransferase | dihydrolipoylprotein + acetyl-CoA(4-) ⇌ CoA + [Dihydrolipoyllysine-residue acetyltransferase] S-acetyldihydrolipoyllysine | intracellular | 2.3.1.12 | EAMY_2836 or EAMY_2835 or EAMY_2837 | -
pyruvate:ferredoxin 2-oxidoreductase (CoA-acetylating) | H(+) + CO(2) + reduced ferredoxin + acetyl-CoA(4-) ⇌ CoA + oxidized ferredoxin + pyruvate | intracellular | 1.2.7.-, 1.2.7.1 | EAMY_2835 or EAMY_2836 or EAMY_2837 | -
2-oxoglutarate:ferredoxin oxidoreductase (decarboxylating) | 2 H(+) + CO(2) + 2 reduced ferredoxin + succinyl-CoA(5-) ⇌ CoA + 2 oxidized ferredoxin + 2-oxoglutarate | intracellular | 1.2.7.3 | EAMY_1168 or EAMY_1169 or EAMY_2835 | -
Isocitrate:NAD+ oxidoreductase (decarboxylating) | NAD(+) + isocitrate(3-) ⇌ NADH(2-) + CO(2) + 2-oxoglutarate | intracellular | 1.1.1.286, 1.1.1.41 | EAMY_1537 | -
GTP:oxaloacetate carboxy-lyase (adding GTP;phosphoenolpyruvate-forming) | H(+) + oxaloacetate + GTP ⇌ CO(2) + GDP(2-) + phosphoenolpyruvate | intracellular | 4.1.1.32 | EAMY_0142 or EAMY_3443 or MetaCyc_GCM3_143_MONOMER or MetaCyc_GCM3_3513_MONOMER | -
ITP:oxaloacetate carboxy-lyase (adding ITP; phosphoenolpyruvate-forming) | H(+) + CO(2) + phosphoenolpyruvate + IDP ⇌ ITP(3-) + oxaloacetate | intracellular | 4.1.1.32, 4.1.1.49 | EAMY_0142 or EAMY_3443 | -
Succinate:CoA ligase (IDP-forming) | H(+) + phosphate + IDP + succinyl-CoA(5-) ⇌ CoA + succinate(2-) + ITP(3-) | intracellular | 6.2.1.4 | EAMY_1170 or EAMY_1171 | -
Succinate:CoA ligase (ADP-forming) | ADP + phosphate + succinyl-CoA(5-) ⇌ CoA + succinate(2-) + ATP | intracellular | 6.2.1.4, 6.2.1.5 | EAMY_1170 or EAMY_1171 | -
Succinate:CoA ligase (GDP-forming) | H(+) + CoA + succinate(2-) + GTP ⇌ GDP(2-) + phosphate + succinyl-CoA(5-) | intracellular | 6.2.1.4 | EAMY_1170 or EAMY_1171 | -
succinyl-CoA:enzyme N6-(dihydrolipoyl)lysine S-succinyltransferase | dihydrolipoylprotein + succinyl-CoA(5-) ⇌ CoA + [Dihydrolipoyllysine-residue succinyltransferase] S-succinyldihydrolipoyllysine | intracellular | 2.3.1.61 | EAMY_1169 or EAMY_1168 or EAMY_2835 | -
Succinate:ubiquinone oxidoreductase | succinate(2-) + Ubiquinone ⇌ Ubiquinol + fumarate(2-) | intracellular | 1.3.5.1 | EAMY_1164 or EAMY_1165 or EAMY_1166 or EAMY_1167 or EAMY_1562 | -
(S)-malate hydro-lyase (fumarate-forming) | H2O + fumarate(2-) ⇌ (S)-malate | intracellular | 4.2.1.2 | EAMY_1558 or EAMY_1735 or MetaCyc_GCM3_1612_MONOMER or MetaCyc_GCM3_1786_MONOMER | -
(S)-malate:NAD+ oxidoreductase | H(+) + NADH(2-) + oxaloacetate ⇌ NAD(+) + (S)-malate | intracellular | 1.1.1.299, 1.1.1.37, 1.1.1.38 | EAMY_0298 | -
enzyme N6-(dihydrolipoyl)lysine:NAD+ oxidoreductase | H(+) + NADH(2-) + Enzyme N6-(lipoyl)lysine ⇌ dihydrolipoylprotein + NAD(+) | intracellular | 1.8.1.4 | EAMY_2835 or EAMY_1168 or EAMY_1169 or EAMY_2836 or EAMY_2837 | -
Pyruvate:carbon-dioxide ligase (ADP-forming) | pyruvate + ATP + bicarbonate ⇌ H(+) + oxaloacetate + ADP + phosphate | intracellular | 6.4.1.1 | MetaCyc_GCM3_302_MONOMER | -
Isocitrate:NADP+ oxidoreductase | H(+) + oxalatosuccinate(3-) + NADPH ⇌ NADP(+) + isocitrate(3-) | intracellular | 1.1.1.42 | EAMY_1537 | -
isocitrate hydro-lyase (cis-aconitate-forming) | H2O + cis-aconitate(3-) ⇌ isocitrate(3-) | intracellular | 4.2.1.3 | EAMY_1905 or EAMY_2809 | -